Styrene degradation in Kosmotoga olearia (strain TBF 19.5.1)
Subsystem of Path2Models BMID000000140326, a genome-scale metabolic model of Kosmotoga olearia (strain TBF 19.5.1). It holds 1 reaction and 1 gene.
The model assigns no subsystems; reactions are grouped by the KEGG pathway of their KEGG reaction, so a group may be only a fragment of its pathway. Arrows are two-way because the pipeline did not curate directions.

1. R05551, EC 3.5.1.4, 3.5.1.49
   H2O + acrylamide <=> acrylate + NH4(+)  (intracellular)
   Genes: MetaCyc_GHRV_336_MONOMER